Pathway: Biosynthesis of secondary metabolites - Sulfuricurvum kujiense (part 2 of 2)
KEGG pathway sku01110
Organism: Sulfuricurvum kujiense (Prokaryotes > Bacteria > Campylobacterota > Sulfuricurvum)
The steps and any description are KEGG's general ones. This genome's genes are matched to them by orthology.
Only part of this genome's gene assignments is listed here.

[Further reactions]
- L-Arogenate <=> L-Phenylalanine. L-Arogenate <=> L-Phenylalanine + H2O + CO2 (R00691, EC 4.2.1.51). Catalysed by chorismate mutase / prephenate dehydratase: chorismate.
- trans,trans-Farnesyl diphosphate <=> di-trans,poly-cis-Undecaprenyl diphosphate. trans,trans-Farnesyl diphosphate + 8 Isopentenyl diphosphate <=> di-trans,poly-cis-Undecaprenyl diphosphate + 8 Diphosphate (R06447, EC 2.5.1.31). Catalysed by undecaprenyl diphosphate synthase: Sulku_1110.
- trans,trans-Farnesyl diphosphate <=> all-trans-Octaprenyl diphosphate. trans,trans-Farnesyl diphosphate + 5 Isopentenyl diphosphate <=> all-trans-Octaprenyl diphosphate + 5 Diphosphate (R09248, EC 2.5.1.90). Catalysed by octaprenyl-diphosphate synthase: Sulku_0868.
- Acyl-carrier protein + Malonyl-CoA <=> Malonyl-[acyl-carrier protein]. Malonyl-CoA + Acyl-carrier protein <=> CoA + Malonyl-[acyl-carrier protein] (R01626, EC 2.3.1.39). Catalysed by [acyl-carrier-protein] S-malonyltransferase: Sulku_0769.
- Acetyl-CoA + Oxaloacetate <=> Citrate. ATP + Citrate + CoA <=> ADP + Orthophosphate + Acetyl-CoA + Oxaloacetate (R00352, EC 2.3.3.8). Catalysed by ATP-citrate lyase alpha-subunit: Sulku_0667; ATP-citrate lyase beta-subunit: Sulku_0666.
- Acetyl-CoA <=> Malonyl-CoA. ATP + Acetyl-CoA + HCO3- <=> ADP + Orthophosphate + Malonyl-CoA (R00742, EC 6.4.1.2). Catalysed by acetyl-CoA carboxylase, biotin carboxylase subunit: biotin carboxylase (Sulku_2371); acetyl-CoA carboxylase carboxyl transferase subunit alpha: Sulku_0366; acetyl-CoA carboxylase carboxyl transferase subunit beta: Sulku_1129; acetyl-CoA carboxylase biotin carboxyl carrier protein: Sulku_2372.
- Acetate <=> Acetyl-CoA. ATP + Acetate + CoA <=> AMP + Diphosphate + Acetyl-CoA (R00235, EC 6.2.1.1). Catalysed by acetyl-CoA synthetase: Sulku_1828.
- Malonyl-CoA <=> Dodecanoyl-[acyl-carrier protein]. Malonyl-CoA + Acetyl-CoA <=> Dodecanoyl-[acyl-carrier protein] (R11671). Catalysed by 3-oxoacyl-[acyl-carrier protein] reductase: Sulku_0363; enoyl-[acyl-carrier protein] reductase I: Sulku_0290; [acyl-carrier-protein] S-malonyltransferase: Sulku_0769.
- L-Aspartate <=> Oxaloacetate. L-Aspartate + 2-Oxoglutarate <=> Oxaloacetate + L-Glutamate (R00355, EC 2.6.1.1). Catalysed by aspartate aminotransferase: Sulku_1483.
- Oxaloacetate <=> Phosphoenolpyruvate. ATP + Oxaloacetate <=> ADP + Phosphoenolpyruvate + CO2 (R00341, EC 4.1.1.49). Catalysed by phosphoenolpyruvate carboxykinase (ATP): Sulku_2190.
- Pyruvate <=> Phosphoenolpyruvate. ATP + Pyruvate + H2O <=> AMP + Phosphoenolpyruvate + Orthophosphate (R00199, EC 2.7.9.2). Catalysed by pyruvate, water dikinase: Sulku_1042.
- Pyruvate <=> Phosphoenolpyruvate. ATP + Pyruvate <=> ADP + Phosphoenolpyruvate (R00200, EC 2.7.1.40). Catalysed by pyruvate kinase: Sulku_0619, Sulku_1273.
- Pyruvate <=> Acetyl-CoA. 2 Reduced ferredoxin + Acetyl-CoA + CO2 + 2 H+ <=> 2 Oxidized ferredoxin + Pyruvate + CoA (R01196, EC 1.2.7.1, 1.2.7.11). Catalysed by pyruvate ferredoxin oxidoreductase alpha subunit: Sulku_2330; pyruvate ferredoxin oxidoreductase beta subunit: Sulku_2329; pyruvate ferredoxin oxidoreductase delta subunit: Sulku_2331; 2-oxoglutarate/2-oxoacid ferredoxin oxidoreductase subunit alpha: Sulku_1044, Sulku_1457; 2-oxoglutarate/2-oxoacid ferredoxin oxidoreductase subunit beta: Sulku_1045, Sulku_1456; pyruvate-ferredoxin/flavodoxin oxidoreductase: Sulku_1860.
- 4-Coumarate <=> 4-Hydroxystyrene. 4-Coumarate <=> 4-Hydroxystyrene + CO2 (R02952, EC 4.1.1.102). Catalysed by flavin prenyltransferase: Sulku_1237.
- L-Tyrosine <=> 3-(4-Hydroxyphenyl)pyruvate. L-Tyrosine + 2-Oxoglutarate <=> 3-(4-Hydroxyphenyl)pyruvate + L-Glutamate (R00734, EC 2.6.1.1, 2.6.1.9). Catalysed by aspartate aminotransferase: Sulku_1483; histidinol-phosphate aminotransferase: Sulku_1919.
- Dimethylallyl diphosphate <=> tRNA containing 6-isopentenyladenosine. Dimethylallyl diphosphate + tRNA adenine <=> Diphosphate + tRNA containing 6-isopentenyladenosine (R01122, EC 2.5.1.75). Catalysed by tRNA dimethylallyltransferase: Sulku_0280.
- Dimethylallyl diphosphate <=> 1-Hydroxy-2-methyl-2-butenyl 4-diphosphate. Dimethylallyl diphosphate + 2 Oxidized ferredoxin + H2O <=> 1-Hydroxy-2-methyl-2-butenyl 4-diphosphate + 2 Reduced ferredoxin + 2 H+ (R08210, EC 1.17.7.4). Catalysed by 4-hydroxy-3-methylbut-2-en-1-yl diphosphate reductase: Sulku_0883.
- Chorismate <=> 3-[(1-Carboxyvinyl)oxy]benzoate. Chorismate <=> 3-[(1-Carboxyvinyl)oxy]benzoate + H2O (R10666, EC 4.2.1.151). Catalysed by chorismate dehydratase: Sulku_2367.
- 3-[(1-Carboxyvinyl)oxy]benzoate <=> 6-Amino-6-deoxyfutalosine. S-Adenosyl-L-methionine + 3-[(1-Carboxyvinyl)oxy]benzoate + H2O <=> 6-Amino-6-deoxyfutalosine + L-Methionine + HCO3- (R10667, EC 2.5.1.120). Catalysed by aminodeoxyfutalosine synthase: Sulku_0663.
- 6-Amino-6-deoxyfutalosine <=> Dehypoxanthine futalosine. 6-Amino-6-deoxyfutalosine + H2O <=> Dehypoxanthine futalosine + Adenine (R10668, EC 3.2.2.30). Catalysed by adenosylhomocysteine/aminodeoxyfutalosine nucleosidase: Sulku_0771.
- Dehypoxanthine futalosine <=> Cyclic dehypoxanthine futalosine. Dehypoxanthine futalosine + S-Adenosyl-L-methionine <=> Cyclic dehypoxanthine futalosine + 5'-Deoxyadenosine + L-Methionine (R08588, EC 1.21.98.1). Catalysed by cyclic dehypoxanthinyl futalosine synthase: Sulku_0315.
- Cyclic dehypoxanthine futalosine <=> 1,4-Dihydroxy-6-naphthoate. Cyclic dehypoxanthine futalosine <=> 1,4-Dihydroxy-6-naphthoate + Glycerone (R08589, EC 4.1.99.29). Catalysed by 5,8-dihydroxy-2-naphthoate synthase: Sulku_0048.
- 6-Amino-6-deoxyfutalosine <=> Futalosine. 6-Amino-6-deoxyfutalosine + H2O <=> Futalosine + Ammonia (R10695, EC 3.5.4.40). Catalysed by aminodeoxyfutalosine deaminase: Sulku_0469.
- Isochorismate <=> Salicylate. Isochorismate <=> Salicylate + Pyruvate (R06602, EC 4.2.99.21). Catalysed by isochorismate pyruvate lyase: Sulku_1030.
- 2-Oxoglutarate <=> Succinyl-CoA. 2 Reduced ferredoxin + Succinyl-CoA + CO2 + 2 H+ <=> 2 Oxidized ferredoxin + 2-Oxoglutarate + CoA (R01197, EC 1.2.7.11, 1.2.7.3). Catalysed by 2-oxoglutarate/2-oxoacid ferredoxin oxidoreductase subunit alpha: Sulku_1044, Sulku_1457; 2-oxoglutarate/2-oxoacid ferredoxin oxidoreductase subunit beta: Sulku_1045, Sulku_1456; 2-oxoglutarate ferredoxin oxidoreductase subunit delta: Sulku_1458; 2-oxoglutarate ferredoxin oxidoreductase subunit gamma: Sulku_1455.
- L-Glutamate <=> 2-Oxoglutarate. 2 L-Glutamate + NADP+ <=> L-Glutamine + 2-Oxoglutarate + NADPH + H+ (R00114, EC 1.4.1.13). Catalysed by glutamate synthase (NADPH) large chain: Sulku_1126; glutamate synthase (NADPH) small chain: Sulku_1127.
- L-Glutamate <=> L-Glutamyl 5-phosphate. ATP + L-Glutamate <=> ADP + L-Glutamyl 5-phosphate (R00239, EC 2.7.2.11). Catalysed by glutamate 5-kinase: Sulku_0749.
- L-Glutamate <=> N-Acetyl-L-glutamate. Acetyl-CoA + L-Glutamate <=> CoA + N-Acetyl-L-glutamate (R00259, EC 2.3.1.1). Catalysed by amino-acid N-acetyltransferase: Sulku_1426; glutamate N-acetyltransferase / amino-acid N-acetyltransferase: N-acetylglutamate (Sulku_0373).
- N-Acetyl-L-glutamate <=> N-Acetyl-L-glutamate 5-phosphate. ATP + N-Acetyl-L-glutamate <=> ADP + N-Acetyl-L-glutamate 5-phosphate (R02649, EC 2.7.2.8). Catalysed by acetylglutamate kinase: Sulku_1577.
- Uroporphyrinogen I <=> Coproporphyrinogen I. Uroporphyrinogen I <=> Coproporphyrinogen I + 4 CO2 (R04972, EC 4.1.1.37). Catalysed by uroporphyrinogen decarboxylase: Sulku_2089.
- Heme <=> Biliverdin-IX-delta. Heme + 3 Reduced acceptor + 3 Oxygen <=> Biliverdin-IX-delta + CO + Fe2+ + 3 Acceptor + 3 H2O (R11816, EC 1.14.99.58). Catalysed by heme oxygenase (biliverdin-IX-beta and delta-forming): Sulku_1993.
- 3-Phospho-D-glycerate <=> 3-Phospho-D-glyceroyl phosphate. ATP + 3-Phospho-D-glycerate <=> ADP + 3-Phospho-D-glyceroyl phosphate (R01512, EC 2.7.2.3). Catalysed by phosphoglycerate kinase: Sulku_0288, Sulku_1274.
- 3-Phospho-D-glycerate <=> 3-Phosphonooxypyruvate. 3-Phospho-D-glycerate + NAD+ <=> 3-Phosphonooxypyruvate + NADH + H+ (R01513, EC 1.1.1.95). Catalysed by D-3-phosphoglycerate dehydrogenase / 2-oxoglutarate reductase: Sulku_0886.
- L-Serine <=> Pyruvate. L-Serine <=> Pyruvate + Ammonia (R00220, EC 4.3.1.19). Catalysed by threonine dehydratase: Sulku_1439.
- L-Serine <=> O-Phospho-L-serine. O-Phospho-L-serine + H2O <=> L-Serine + Orthophosphate (R00582, EC 3.1.3.3). Catalysed by phosphoserine phosphatase: Sulku_1886.
- L-Cystathionine <=> L-Homocysteine. L-Cystathionine + H2O <=> L-Homocysteine + Ammonia + Pyruvate (R01286, EC 4.4.1.13). Catalysed by cysteine-S-conjugate beta-lyase: Sulku_1904.
- L-Homocysteine <=> L-Methionine. 5-Methyltetrahydrofolate + L-Homocysteine <=> Tetrahydrofolate + L-Methionine (R00946, EC 2.1.1.13). Catalysed by 5-methyltetrahydrofolate--homocysteine methyltransferase: Sulku_0142.
- 2-(2'-Methylthio)ethylmalic acid <=> 3-(2'-Methylthio)ethylmalic acid (R08620, EC 4.2.1.170). Catalysed by 3-isopropylmalate/(R)-2-methylmalate dehydratase large subunit: Sulku_2478.
- 2-Oxo-5-methylthiopentanoic acid <=> Homomethionine. 2-Oxo-5-methylthiopentanoic acid + L-Amino acid <=> Homomethionine + 2-Oxo acid (R08622, EC 2.6.1.-). Catalysed by branched-chain amino acid aminotransferase: Sulku_0230.
- L-Homocysteine <=> L-Methionine. 5-Methyltetrahydropteroyltri-L-glutamate + L-Homocysteine <=> Tetrahydropteroyltri-L-glutamate + L-Methionine (R04405, EC 2.1.1.14). Catalysed by 5-methyltetrahydropteroyltriglutamate--homocysteine methyltransferase: Sulku_2714.
- 2-Phospho-D-glycerate <=> Phosphoenolpyruvate. 2-Phospho-D-glycerate <=> Phosphoenolpyruvate + H2O (R00658, EC 4.2.1.11). Catalysed by enolase 1/2/3: Sulku_0046.
- 2-Phospho-D-glycerate <=> 3-Phospho-D-glycerate (R01518, EC 5.4.2.12). Catalysed by 2,3-bisphosphoglycerate-independent phosphoglycerate mutase: Sulku_0362.
- Ammonia <=> L-Glutamine. L-Glutamine + H2O <=> L-Glutamate + Ammonia (R00256, EC 3.5.1.2, 6.3.5.5). Catalysed by carbamoyl-phosphate synthase large subunit: Sulku_1845; carbamoyl-phosphate synthase small subunit: Sulku_2351; phosphoribosylformylglycinamidine synthase subunit PurQ / glutaminase: Sulku_0388.
- L-Proline <=> (S)-1-Pyrroline-5-carboxylate. L-Proline + NAD+ <=> (S)-1-Pyrroline-5-carboxylate + NADH + H+ (R01248, EC 1.5.1.2). Catalysed by pyrroline-5-carboxylate reductase: Sulku_0302.
- L-Proline <=> (S)-1-Pyrroline-5-carboxylate. L-Proline + NADP+ <=> (S)-1-Pyrroline-5-carboxylate + NADPH + H+ (R01251, EC 1.5.1.2). Catalysed by pyrroline-5-carboxylate reductase: Sulku_0302.
- Links Triacylglycerol and 1,2-Diacyl-sn-glycerol. Triacylglycerol + H2O <=> 1,2-Diacyl-sn-glycerol + Fatty acid (R02250, EC 3.1.1.3). Catalysed by triacylglycerol lipase: Sulku_2562.
- CDP-diacylglycerol <=> Phosphatidylserine. CDP-diacylglycerol + L-Serine <=> CMP + Phosphatidylserine (R01800, EC 2.7.8.8). Catalysed by CDP-diacylglycerol---serine O-phosphatidyltransferase: Sulku_0550, Sulku_1891.
- Phosphatidylserine <=> Phosphatidylethanolamine. Phosphatidylserine <=> Phosphatidylethanolamine + CO2 (R02055, EC 4.1.1.65). Catalysed by phosphatidylserine decarboxylase: Sulku_1571, Sulku_1892.
- Phosphatidate <=> CDP-diacylglycerol. CTP + Phosphatidate <=> Diphosphate + CDP-diacylglycerol (R01799, EC 2.7.7.41). Catalysed by phosphatidate cytidylyltransferase: Sulku_0039.
- Phosphatidate <=> 1-Acyl-sn-glycerol 3-phosphate. Phosphatidate + CoA <=> 1-Acyl-sn-glycerol 3-phosphate + Acyl-CoA (R02241, EC 2.3.1.51). Catalysed by 1-acyl-sn-glycerol-3-phosphate acyltransferase: Sulku_0386.
- 1,2-Diacyl-sn-glycerol <=> Phosphatidate. ATP + 1,2-Diacyl-sn-glycerol <=> ADP + Phosphatidate (R02240, EC 2.7.1.107). Catalysed by diacylglycerol kinase (ATP): Sulku_1353.
- Phosphatidylcholine <=> (9Z,12Z,15Z)-Octadecatrienoic acid. Phosphatidylcholine + H2O <=> 1-Acyl-sn-glycero-3-phosphocholine + (9Z,12Z,15Z)-Octadecatrienoic acid (R07859, EC 3.1.1.4). Catalysed by phospholipase A1/A2: Sulku_2659.
- Phosphatidylcholine <=> (9Z,12Z,15Z)-Octadecatrienoic acid. Phosphatidylcholine + H2O <=> 2-Acyl-sn-glycero-3-phosphocholine + (9Z,12Z,15Z)-Octadecatrienoic acid (R07860, EC 3.1.1.32). Catalysed by phospholipase A1/A2: Sulku_2659.
- ADP <=> ATP. ATP + NDP <=> ADP + Nucleoside triphosphate (R00331, EC 2.7.4.6). Catalysed by nucleoside-diphosphate kinase: Sulku_2159.
- L-Glutamate 5-semialdehyde <=> L-Glutamyl 5-phosphate. L-Glutamate 5-semialdehyde + Orthophosphate + NADP+ <=> L-Glutamyl 5-phosphate + NADPH + H+ (R03313, EC 1.2.1.41). Catalysed by glutamate-5-semialdehyde dehydrogenase: Sulku_0384.
- N-Acetyl-L-glutamate 5-semialdehyde <=> N-Acetyl-L-glutamate 5-phosphate. N-Acetyl-L-glutamate 5-semialdehyde + Orthophosphate + NADP+ <=> N-Acetyl-L-glutamate 5-phosphate + NADPH + H+ (R03443, EC 1.2.1.38). Catalysed by N-acetyl-gamma-glutamyl-phosphate reductase: Sulku_0563.
- S-Adenosylmethioninamine + Putrescine <=> Spermidine. S-Adenosylmethioninamine + Putrescine <=> 5'-Methylthioadenosine + Spermidine (R01920, EC 2.5.1.16). Catalysed by spermidine synthase: Sulku_0100.
- sn-Glycerol 3-phosphate <=> Glycerone phosphate. sn-Glycerol 3-phosphate + NAD+ <=> Glycerone phosphate + NADH + H+ (R00842, EC 1.1.1.94). Catalysed by glycerol-3-phosphate dehydrogenase (NAD(P)+): Sulku_0825.
- sn-Glycerol 3-phosphate <=> Glycerone phosphate. sn-Glycerol 3-phosphate + NADP+ <=> Glycerone phosphate + NADPH + H+ (R00844, EC 1.1.1.94). Catalysed by glycerol-3-phosphate dehydrogenase (NAD(P)+): Sulku_0825.
- sn-Glycerol 3-phosphate <=> 1-Acyl-sn-glycerol 3-phosphate. Acyl phosphate + sn-Glycerol 3-phosphate <=> 1-Acyl-sn-glycerol 3-phosphate + Orthophosphate (R12241, EC 2.3.1.275). Catalysed by acyl phosphate:glycerol-3-phosphate acyltransferase: Sulku_0438.
- D-Ribulose 5-phosphate <=> D-Xylulose 5-phosphate (R01529, EC 5.1.3.1). Catalysed by ribulose-phosphate 3-epimerase: Sulku_0369.
- 2-Polyprenyl-6-methoxy-1,4-benzoquinone <=> 2-Polyprenyl-3-methyl-6-methoxy-1,4-benzoquinone. 2-Polyprenyl-6-methoxy-1,4-benzoquinone + S-Adenosyl-L-methionine <=> 2-Polyprenyl-3-methyl-6-methoxy-1,4-benzoquinone + S-Adenosyl-L-homocysteine (R08774). Catalysed by demethylmenaquinone methyltransferase / 2-methoxy-6-polyprenyl-1,4-benzoquinol methylase: Sulku_0464.
- D-Fructose 6-phosphate <=> D-Fructose 1,6-bisphosphate. ATP + D-Fructose 6-phosphate <=> ADP + D-Fructose 1,6-bisphosphate (R00756, EC 2.7.1.11). Catalysed by 6-phosphofructokinase 1: Sulku_1881.
- D-Fructose 1,6-bisphosphate <=> Glycerone phosphate + D-Glyceraldehyde 3-phosphate (R01068, EC 4.1.2.13). Catalysed by fructose-bisphosphate aldolase, class II: Sulku_0633.
- D-Glyceraldehyde 3-phosphate <=> Glycerone phosphate (R01015, EC 5.3.1.1). Catalysed by triosephosphate isomerase (TIM): Sulku_0289.
- D-Glyceraldehyde 3-phosphate <=> 3-Phospho-D-glyceroyl phosphate. D-Glyceraldehyde 3-phosphate + Orthophosphate + NAD+ <=> 3-Phospho-D-glyceroyl phosphate + NADH + H+ (R01061, EC 1.2.1.12). Catalysed by glyceraldehyde 3-phosphate dehydrogenase (phosphorylating): Sulku_0287, Sulku_1180.
- D-Glyceraldehyde 3-phosphate + D-Fructose 6-phosphate <=> D-Erythrose 4-phosphate + D-Xylulose 5-phosphate. D-Fructose 6-phosphate + D-Glyceraldehyde 3-phosphate <=> D-Erythrose 4-phosphate + D-Xylulose 5-phosphate (R01067, EC 2.2.1.1). Catalysed by transketolase: Sulku_2285.
- D-Glyceraldehyde 3-phosphate + Sedoheptulose 7-phosphate <=> D-Xylulose 5-phosphate + D-Ribose 5-phosphate. Sedoheptulose 7-phosphate + D-Glyceraldehyde 3-phosphate <=> D-Ribose 5-phosphate + D-Xylulose 5-phosphate (R01641, EC 2.2.1.1). Catalysed by transketolase: Sulku_2285.
- D-Ribose 5-phosphate <=> 5-Phospho-alpha-D-ribose 1-diphosphate. ATP + D-Ribose 5-phosphate <=> AMP + 5-Phospho-alpha-D-ribose 1-diphosphate (R01049, EC 2.7.6.1). Catalysed by ribose-phosphate pyrophosphokinase: Sulku_0374.
- D-Ribose 5-phosphate <=> D-Ribulose 5-phosphate (R01056, EC 5.3.1.6). Catalysed by ribose 5-phosphate isomerase B: Sulku_1563.
- D-Glyceraldehyde 3-phosphate + Sedoheptulose 7-phosphate <=> D-Erythrose 4-phosphate + D-Fructose 6-phosphate. Sedoheptulose 7-phosphate + D-Glyceraldehyde 3-phosphate <=> D-Erythrose 4-phosphate + D-Fructose 6-phosphate (R08575, EC 2.2.1.2). Catalysed by transaldolase: Sulku_1927.
- D-Fructose 6-phosphate <=> D-Fructose 1,6-bisphosphate. D-Fructose 1,6-bisphosphate + H2O <=> D-Fructose 6-phosphate + Orthophosphate (R00762, EC 3.1.3.11). Catalysed by fructose-1,6-bisphosphatase I: Sulku_1411.
- Indole <=> L-Tryptophan. L-Serine + Indole <=> L-Tryptophan + H2O (R00674, EC 4.2.1.20). Catalysed by tryptophan synthase alpha chain: Sulku_1983; tryptophan synthase beta chain: Sulku_1566.
- Urea <=> Urea-1-carboxylate. ATP + Urea + HCO3- <=> ADP + Orthophosphate + Urea-1-carboxylate (R00774, EC 6.3.4.6). Catalysed by urea/guanidine carboxylase: Sulku_0129.
- Urea-1-carboxylate <=> CO2. Urea-1-carboxylate + H2O <=> 2 CO2 + 2 Ammonia (R00005, EC 3.5.1.54). Catalysed by allophanate hydrolase: Sulku_0131.
- L-Arginine <=> Agmatine. L-Arginine <=> Agmatine + CO2 (R00566, EC 4.1.1.19). Catalysed by arginine decarboxylase: Sulku_1233.
- Agmatine <=> N-Carbamoylputrescine. Agmatine + H2O <=> N-Carbamoylputrescine + Ammonia (R01416, EC 3.5.3.12). Catalysed by agmatine deiminase: Sulku_2175.
- Agmatine <=> N1-[(S)-3-amino-3-carboxypropyl]agmatine. N1-[(S)-3-amino-3-carboxypropyl]agmatine + NADP+ + H2O <=> Agmatine + L-Aspartate 4-semialdehyde + NADPH + H+ (R13291, EC 1.5.1.55). Catalysed by carboxyaminopropylagmatine dehydrogenase: Sulku_1352.
- N1-[(S)-3-amino-3-carboxypropyl]agmatine <=> N1-(3-Aminopropyl)agmatine. N1-[(S)-3-amino-3-carboxypropyl]agmatine <=> N1-(3-Aminopropyl)agmatine + CO2 (R13284, EC 4.1.1.127). Catalysed by carboxyaminopropylagmatine decarboxylase: Sulku_0961.
- Prephenate <=> 3-(4-Hydroxyphenyl)pyruvate. Prephenate + NAD+ <=> 3-(4-Hydroxyphenyl)pyruvate + CO2 + NADH + H+ (R01728, EC 1.3.1.12). Catalysed by prephenate dehydrogenase: Sulku_0431.
- Isocitrate <=> Oxalosuccinate. Isocitrate + NADP+ <=> Oxalosuccinate + NADPH + H+ (R01899, EC 1.1.1.42). Catalysed by isocitrate dehydrogenase: Sulku_1464.
- Oxalosuccinate <=> 2-Oxoglutarate. Oxalosuccinate <=> 2-Oxoglutarate + CO2 (R00268, EC 1.1.1.42). Catalysed by isocitrate dehydrogenase: Sulku_1464.
- (S)-Malate <=> Oxaloacetate. (S)-Malate + Quinone <=> Oxaloacetate + Hydroquinone (R00361, EC 1.1.5.4). Catalysed by malate dehydrogenase (quinone): Sulku_1444.
- (S)-Malate <=> Fumarate. (S)-Malate <=> Fumarate + H2O (R01082, EC 4.2.1.2). Catalysed by fumarate hydratase, class II: Sulku_1462.
- D-Glucose 1-phosphate <=> alpha-D-Glucose 6-phosphate (R00959, EC 5.4.2.2). Catalysed by phosphomannomutase / phosphoglucomutase: Sulku_2078.
- alpha-D-Glucose 6-phosphate <=> beta-D-Glucose 6-phosphate (R02739, EC 5.1.3.15, 5.3.1.9). Catalysed by glucose-6-phosphate 1-epimerase: Sulku_0830; glucose-6-phosphate isomerase: Sulku_1181, Sulku_1271.
- alpha-D-Glucose 6-phosphate <=> beta-D-Fructose 6-phosphate (R02740, EC 5.3.1.9). Catalysed by glucose-6-phosphate isomerase: Sulku_1181, Sulku_1271.
- alpha-D-Glucose 6-phosphate <=> D-Fructose 6-phosphate (R13199, EC 5.3.1.9). Catalysed by glucose-6-phosphate isomerase: Sulku_1181, Sulku_1271.
- D-Glucose 1-phosphate <=> D-Glucose 6-phosphate (R08639, EC 5.4.2.2). Catalysed by phosphomannomutase / phosphoglucomutase: Sulku_2078.
- D-Glucose 6-phosphate <=> D-Fructose 6-phosphate (R00771, EC 5.3.1.9). Catalysed by glucose-6-phosphate isomerase: Sulku_1181, Sulku_1271.
- 1D-myo-Inositol 3-phosphate <=> myo-Inositol. 1D-myo-Inositol 3-phosphate + H2O <=> myo-Inositol + Orthophosphate (R01187, EC 3.1.3.25). Catalysed by myo-inositol-1(or 4)-monophosphatase: Sulku_1128.
- myo-Inositol <=> 2,4,6/3,5-Pentahydroxycyclohexanone. myo-Inositol + NAD+ <=> 2,4,6/3,5-Pentahydroxycyclohexanone + NADH + H+ (R01183, EC 1.1.1.18). Catalysed by myo-inositol 2-dehydrogenase / D-chiro-inositol 1-dehydrogenase: Sulku_0157.
- Starch <=> D-Glucose 1-phosphate. Starch + Orthophosphate <=> Amylose + D-Glucose 1-phosphate (R02111, EC 2.4.1.1). Catalysed by glycogen phosphorylase: Sulku_1272; 4-alpha-glucanotransferase: Sulku_1265.
- L-Homoserine <=> O-Succinyl-L-homoserine. Succinyl-CoA + L-Homoserine <=> CoA + O-Succinyl-L-homoserine (R01777, EC 2.3.1.46). Catalysed by homoserine O-acetyltransferase/O-succinyltransferase: Sulku_0791.
- Succinate <=> Succinyl-CoA. ATP + Succinate + CoA <=> ADP + Orthophosphate + Succinyl-CoA (R00405, EC 6.2.1.5). Catalysed by succinyl-CoA synthetase alpha subunit: Sulku_1460; succinyl-CoA synthetase beta subunit: Sulku_1461.
- Succinate <=> Fumarate. Quinone + Succinate <=> Hydroquinone + Fumarate (R02164, EC 1.3.5.1). Catalysed by succinate dehydrogenase flavoprotein subunit: Sulku_0072, Sulku_1574; succinate dehydrogenase iron-sulfur subunit: Sulku_1575; succinate dehydrogenase cytochrome b subunit: Sulku_1576.
- L-Threonine <=> 2-Oxobutanoate. L-Threonine <=> 2-Oxobutanoate + Ammonia (R00996, EC 4.3.1.19). Catalysed by threonine dehydratase: Sulku_1439.
- Fe-coproporphyrin III <=> Coproporphyrin III. Fe-coproporphyrin III + 2 H+ <=> Coproporphyrin III + Fe2+ (R11329, EC 4.99.1.9). Catalysed by protoporphyrin/coproporphyrin ferrochelatase: Sulku_1361.
- Aminofructose 6-phosphate <=> Iminoerythrose 4-phosphate. Aminofructose 6-phosphate + D-Ribose 5-phosphate <=> Iminoerythrose 4-phosphate + Sedoheptulose 7-phosphate (R06590, EC 2.2.1.1). Catalysed by transketolase: Sulku_2285.
- AMP <=> ADP. ATP + AMP <=> 2 ADP (R00127, EC 2.7.4.3). Catalysed by adenylate kinase: Sulku_1000, Sulku_1001.
- IMP <=> 1-(5'-Phosphoribosyl)-5-formamido-4-imidazolecarboxamide. IMP + H2O <=> 1-(5'-Phosphoribosyl)-5-formamido-4-imidazolecarboxamide (R01127, EC 3.5.4.10). Catalysed by phosphoribosylaminoimidazolecarboxamide formyltransferase / IMP cyclohydrolase: IMP (Sulku_1867).
- IMP <=> Xanthosine 5'-phosphate. IMP + NAD+ + H2O <=> Xanthosine 5'-phosphate + NADH + H+ (R01130, EC 1.1.1.205). Catalysed by IMP dehydrogenase: Sulku_0789.
- Xanthosine 5'-phosphate <=> Xanthine. Xanthosine 5'-phosphate + Diphosphate <=> Xanthine + 5-Phospho-alpha-D-ribose 1-diphosphate (R02142, EC 2.4.2.22). Catalysed by xanthine phosphoribosyltransferase: Sulku_2156.
- Xanthosine 5'-phosphate <=> Xanthosine. Xanthosine 5'-phosphate + H2O <=> Xanthosine + Orthophosphate (R02719, EC 3.1.3.5). Catalysed by 5'-nucleotidase: Sulku_1710; 5'/3'-nucleotidase: 5'-nucleotidase (Sulku_0557).
- Xanthosine <=> Xanthine. Xanthosine + Orthophosphate <=> Xanthine + alpha-D-Ribose 1-phosphate (R02297, EC 2.4.2.1). Catalysed by purine/pyrimidine-nucleoside phosphorylase: Sulku_0213.
- L-Asparagine <=> L-Aspartate. L-Asparagine + H2O <=> L-Aspartate + Ammonia (R00485, EC 3.5.1.1). Catalysed by L-asparaginase: Sulku_2148.
- Sulfate <=> Adenylyl sulfate. ATP + Sulfate <=> Diphosphate + Adenylyl sulfate (R00529, EC 2.7.7.4). Catalysed by sulfate adenylyltransferase subunit 1: Sulku_1058; sulfate adenylyltransferase subunit 2: Sulku_1057; sulfate adenylyltransferase: Sulku_0653.
- L-Asparagine <=> L-Aspartate. ATP + L-Aspartate + L-Glutamine + H2O <=> AMP + Diphosphate + L-Asparagine + L-Glutamate (R00578, EC 6.3.5.4). Catalysed by asparagine synthase (glutamine-hydrolysing): Sulku_2377, Sulku_2384.
- 5-Phosphoribosylamine <=> 5-Phospho-alpha-D-ribose 1-diphosphate. 5-Phosphoribosylamine + Diphosphate + L-Glutamate <=> L-Glutamine + 5-Phospho-alpha-D-ribose 1-diphosphate + H2O (R01072, EC 2.4.2.14). Catalysed by amidophosphoribosyltransferase: Sulku_0224.
- L-Leucine <=> 4-Methyl-2-oxopentanoate. L-Leucine + 2-Oxoglutarate <=> 4-Methyl-2-oxopentanoate + L-Glutamate (R01090, EC 2.6.1.42). Catalysed by branched-chain amino acid aminotransferase: Sulku_0230.
- Apo-[acyl-carrier protein] <=> Acyl-carrier protein. CoA + Apo-[acyl-carrier protein] <=> Adenosine 3',5'-bisphosphate + Acyl-carrier protein (R01625, EC 2.7.8.7). Catalysed by holo-[acyl-carrier protein] synthase: Sulku_1598.
- N-Acetylornithine <=> N-Acetyl-L-glutamate 5-semialdehyde. N-Acetylornithine + 2-Oxoglutarate <=> N-Acetyl-L-glutamate 5-semialdehyde + L-Glutamate (R02283, EC 2.6.1.11). Catalysed by acetylornithine/N-succinyldiaminopimelate aminotransferase: Sulku_1605, Sulku_2754.
- 5-Phosphoribosylamine <=> 5'-Phosphoribosylglycinamide. ATP + 5-Phosphoribosylamine + Glycine <=> ADP + Orthophosphate + 5'-Phosphoribosylglycinamide (R04144, EC 6.3.4.13). Catalysed by phosphoribosylamine---glycine ligase: Sulku_0333.
- 5'-Phosphoribosylglycinamide <=> 5'-Phosphoribosyl-N-formylglycinamide. 10-Formyltetrahydrofolate + 5'-Phosphoribosylglycinamide <=> Tetrahydrofolate + 5'-Phosphoribosyl-N-formylglycinamide (R04325, EC 2.1.2.2). Catalysed by phosphoribosylglycinamide formyltransferase 1: Sulku_0136.
- 5'-Phosphoribosyl-N-formylglycinamide <=> 2-(Formamido)-N1-(5'-phosphoribosyl)acetamidine. ATP + 5'-Phosphoribosyl-N-formylglycinamide + L-Glutamine + H2O <=> ADP + Orthophosphate + 2-(Formamido)-N1-(5'-phosphoribosyl)acetamidine + L-Glutamate (R04463, EC 6.3.5.3). Catalysed by phosphoribosylformylglycinamidine synthase subunit PurS: Sulku_0389; phosphoribosylformylglycinamidine synthase subunit PurQ / glutaminase: Sulku_0388; phosphoribosylformylglycinamidine synthase subunit PurL: Sulku_0680.
- 2-(Formamido)-N1-(5'-phosphoribosyl)acetamidine <=> Aminoimidazole ribotide. ATP + 2-(Formamido)-N1-(5'-phosphoribosyl)acetamidine <=> ADP + Orthophosphate + Aminoimidazole ribotide (R04208, EC 6.3.3.1). Catalysed by phosphoribosylformylglycinamidine cyclo-ligase: Sulku_0098.
- 5-Carboxyamino-1-(5-phospho-D-ribosyl)imidazole <=> 1-(5-Phospho-D-ribosyl)-5-amino-4-imidazolecarboxylate (R07405, EC 5.4.99.18). Catalysed by 5-(carboxyamino)imidazole ribonucleotide mutase: Sulku_2195.
- 1-(5-Phospho-D-ribosyl)-5-amino-4-imidazolecarboxylate <=> 1-(5'-Phosphoribosyl)-5-amino-4-(N-succinocarboxamide)-imidazole. ATP + 1-(5-Phospho-D-ribosyl)-5-amino-4-imidazolecarboxylate + L-Aspartate <=> ADP + Orthophosphate + 1-(5'-Phosphoribosyl)-5-amino-4-(N-succinocarboxamide)-imidazole (R04591, EC 6.3.2.6). Catalysed by phosphoribosylaminoimidazole-succinocarboxamide synthase: Sulku_0390.
- 1-(5'-Phosphoribosyl)-5-amino-4-(N-succinocarboxamide)-imidazole <=> 1-(5'-Phosphoribosyl)-5-amino-4-imidazolecarboxamide. 1-(5'-Phosphoribosyl)-5-amino-4-(N-succinocarboxamide)-imidazole <=> Fumarate + 1-(5'-Phosphoribosyl)-5-amino-4-imidazolecarboxamide (R04559, EC 4.3.2.2). Catalysed by adenylosuccinate lyase: Sulku_2543.
- 1-(5'-Phosphoribosyl)-5-amino-4-imidazolecarboxamide <=> 1-(5'-Phosphoribosyl)-5-formamido-4-imidazolecarboxamide. 10-Formyltetrahydrofolate + 1-(5'-Phosphoribosyl)-5-amino-4-imidazolecarboxamide <=> Tetrahydrofolate + 1-(5'-Phosphoribosyl)-5-formamido-4-imidazolecarboxamide (R04560, EC 2.1.2.3). Catalysed by phosphoribosylaminoimidazolecarboxamide formyltransferase / IMP cyclohydrolase: IMP.
- 5'-Phosphoribosylglycinamide <=> 5'-Phosphoribosyl-N-formylglycinamide. Formate + ATP + 5'-Phosphoribosylglycinamide <=> ADP + Orthophosphate + 5'-Phosphoribosyl-N-formylglycinamide (R06974, EC 6.3.1.21). Catalysed by phosphoribosylglycinamide formyltransferase 2: Sulku_0076.
- 2-Octaprenyl-6-methoxy-1,4-benzoquinone <=> 2-Octaprenyl-3-methyl-6-methoxy-1,4-benzoquinone. 2-Octaprenyl-6-methoxy-1,4-benzoquinone + S-Adenosyl-L-methionine <=> 2-Octaprenyl-3-methyl-6-methoxy-1,4-benzoquinone + S-Adenosyl-L-homocysteine (R04990). Catalysed by demethylmenaquinone methyltransferase / 2-methoxy-6-polyprenyl-1,4-benzoquinol methylase: Sulku_0464.
- UDP-glucose <=> D-Glucose 1-phosphate. UTP + D-Glucose 1-phosphate <=> Diphosphate + UDP-glucose (R00289, EC 2.7.7.9). Catalysed by UTP--glucose-1-phosphate uridylyltransferase: Sulku_1849.

[Other genes on the map]
- Sulku_2162: phosphate:acyl-(acyl carrier protein) acyltransferase [K03621; EC 2.3.1.274]
- Sulku_0245: N-carbamoylputrescine amidase [K12251; EC 3.5.1.53]

[Modules complete in this genome]
- Valine/isoleucine biosynthesis, pyruvate => valine / 2-oxobutanoate => isoleucine (M00019)
- Cysteine biosynthesis, serine => cysteine (M00021)
- Shikimate pathway, phosphoenolpyruvate + erythrose-4P => chorismate (M00022)
- Tryptophan biosynthesis, chorismate => tryptophan (M00023)
- Histidine biosynthesis, PRPP => histidine (M00026)
- Threonine biosynthesis, aspartate => homoserine => threonine (M00018)
- Heme biosynthesis, plants and bacteria, glutamate => heme (M00121)
- Leucine biosynthesis, 2-oxoisovalerate => 2-oxoisocaproate (M00432)
- dTDP-L-Rha biosynthesis, Glc-1P => dTDP-L-Rha (M00793)
